AGORA2 Veillonella atypica KON: Vitamin B12 metabolism
Organism: Veillonella atypica KON
26 reactions and 20 genes.

- ATP + Cobinamide + H+ <-> Adenosyl cobinamide + triphosphate(5-) in the cytosol. Cobinamide adenyltransferase (EC 2.5.1.17), encoded by VAHSUH02_RS06590 or VAHSUH02_RS08465.
- adenosyl-cobyric acid + 1-Aminopropan-2-ol <-> Adenosyl cobinamide + H2O in the cytosol. adenosylcobinamide amidohydrolase (EC 3.5.1.90), encoded by WP_005382082.1 or WP_005382713.1.
- Adenosyl cobinamide + ATP -> Adenosyl cobinamide phosphate + ADP + H+ in the cytosol. Adenosyl cobinamide kinase (EC 2.7.1.156), encoded by VAHSUH02_RS05445.
- Adenosyl cobinamide phosphate + GTP + H+ -> Adenosine-GDP-cobinamide + Diphosphate in the cytosol. Adenosyl cobinamide phosphate guanyltransferase (EC 2.7.1.156), encoded by VAHSUH02_RS05445.
- Adenosine-GDP-cobinamide + N1-(alpha-D-ribosyl)-5,6-dimethylbenzimidazole -> Adenosylcobalamin + GMP + H+ in the cytosol. Adenosylcobalamin 5-phosphate synthase (EC 3.1.3.73), encoded by VAHSUH02_RS05460.
- Adenosyl cobinamide + GTP -> Adenosyl cobinamide phosphate + GDP + H+ in the cytosol. Adenosyl cobinamide kinase (GTP) (EC 2.7.1.156), encoded by VAHSUH02_RS05445.
- cobalt-precorrin 8 <-> Cobyrinate in the cytosol. precorrin-8X methylmutase (EC 5.4.1.2), encoded by VAHSUH02_RS06655 or VAHSUH02_RS01715.
- 2 S-Adenosyl-L-methionine + Coproporphyrinogen III -> 2 CO2 + 2 5-Deoxyadenosine + 2 L-methionine + Protoporphyrinogen IX in the cytosol. Oxygen Independent coproporphyrinogen-III oxidase (EC 1.3.99.22), no gene assigned.
- ATP + Cob(I)yrinate a,c diamide + H+ -> Adenosyl cobyrinate diamide + triphosphate(5-) in the cytosol. cob(I)yrinic acid a,c-diamide adenosyltransferase (EC 2.5.1.17), encoded by VAHSUH02_RS06590 or VAHSUH02_RS08465.
- Adenosyl cobyrinate diamide + 4 ATP + 4 L-glutamine + 4 H2O -> adenosyl-cobyric acid + 4 ADP + 4 L-glutamate + 4 H+ + 4 phosphate in the cytosol. adenosylcobyric acid synthase (glutamine-hydrolysing) (EC 6.3.5.10), encoded by VAHSUH02_RS05450 or O3598_RS01140.
- adenosyl-cobyric acid + 1-Aminopropan-2-ol + ATP -> Adenosyl cobinamide + ADP + H+ + phosphate in the cytosol. adenosylcobinamide-phosphate synthase (EC 6.3.1.10), encoded by VAHSUH02_RS05455.
- adenosyl-cobyric acid + D-1-Aminopropan-2-ol O-phosphate + ATP -> Adenosyl cobinamide phosphate + ADP + H+ + phosphate in the cytosol. adenosylcobinamide-phosphate synthase (EC 6.3.1.10), encoded by VAHSUH02_RS05455.
- S-Adenosyl-L-methionine + Precorrin 3B -> S-Adenosyl-L-homocysteine + 3 H+ + Precorrin 4 in the cytosol. precorrin-3B C17-methyltransferase (EC 2.1.1.131), encoded by VAHSUH02_RS06665.
- S-Adenosyl-L-methionine + Precorrin 1 <-> S-Adenosyl-L-homocysteine + dihydrosirohydrochlorin in the cytosol. S adenosyl L methionine precorrin 1 C methyltransferase, encoded by VAHSUH02_RS02415.
- S-Adenosyl-L-methionine + Uroporphyrinogen III <-> S-Adenosyl-L-homocysteine + H+ + Precorrin 1 in the cytosol. S adenosyl L methionine uroporphyrinogen III C methyltransferase, encoded by VAHSUH02_RS02415.
- S-Adenosyl-L-methionine + dihydrosirohydrochlorin -> S-Adenosyl-L-homocysteine + H+ + Precorrin 3 A in the cytosol. precorrin-2 C20-methyltransferase (EC 2.1.1.130), encoded by VAHSUH02_RS06600.
- dihydrosirohydrochlorin + NAD+ -> H+ + NADH + sirohydrochlorin in the cytosol. sirohydrochlorin dehydrogenase (NAD) (EC 1.3.1.76, 2.1.1.107), no gene assigned.
- Co2+ + sirohydrochlorin -> cobalt-precorrin 2 + H+ in the cytosol. sirohydrochlorin cobaltochelatase, irreversible (EC 4.99.1.3), encoded by VAHSUH02_RS06605 or VAHSUH02_RS06635 or VAHSUH02_RS06610.
- S-Adenosyl-L-methionine + cobalt-precorrin 2 -> S-Adenosyl-L-homocysteine + cobalt-precorrin 3 + H+ in the cytosol. precorrin-2 C20-methyltransferase (EC 2.1.1.130), encoded by VAHSUH02_RS06600.
- S-Adenosyl-L-methionine + cobalt-precorrin 3 -> S-Adenosyl-L-homocysteine + cobalt-precorrin 4 in the cytosol. precorrin-3B C17-methyltransferase (EC 2.1.1.131), encoded by VAHSUH02_RS06665.
- S-Adenosyl-L-methionine + cobalt-precorrin 4 -> S-Adenosyl-L-homocysteine + cobalt-precorrin 5 + H+ in the cytosol. precorrin-4 C11-methyltransferase (EC 2.1.1.133), encoded by VAHSUH02_RS06675.
- Fe2+ + sirohydrochlorin -> 3 H+ + Siroheme in the cytosol. sirohydrochlorin ferrochelatase (EC 2.1.1.107, 1.3.1.76, 4.99.1.4), encoded by VAHSUH02_RS06635 or VAHSUH02_RS02400 or VAHSUH02_RS06605.
- S-Adenosyl-L-methionine + Precorrin 4 -> S-Adenosyl-L-homocysteine + H+ + Precorrin 5 in the cytosol. precorrin-4 C11-methyltransferase (EC 2.1.1.133), encoded by VAHSUH02_RS06675.
- H+ + Precorrin 8 -> Hydrogenobyrinate in the cytosol. precorrin-8X methylmutase (EC 5.4.1.2), encoded by VAHSUH02_RS06655 or VAHSUH02_RS01715.
- N1-(5-Phospho-alpha-D-ribosyl)-5,6-dimethylbenzimidazole + H2O -> phosphate + N1-(alpha-D-ribosyl)-5,6-dimethylbenzimidazole in the cytosol. alpha-ribazole 5-phosphate phosphatase (EC 3.1.3.-), no gene assigned.
- H+ + L-Threonine O-3-phosphate -> D-1-Aminopropan-2-ol O-phosphate + CO2 in the cytosol. threonine-phosphate decarboxylase (EC 4.1.1.81), encoded by VAHSUH02_RS05470.

Genes: VAHSUH02_RS05445, WP_005382082.1, WP_005382713.1, VAHSUH02_RS05455, VAHSUH02_RS05450, O3598_RS01140, VAHSUH02_RS05460, VAHSUH02_RS06590, VAHSUH02_RS08465, VAHSUH02_RS06600, VAHSUH02_RS06665, VAHSUH02_RS06675, VAHSUH02_RS06655, VAHSUH02_RS01715, VAHSUH02_RS02415, VAHSUH02_RS06605, VAHSUH02_RS06635, VAHSUH02_RS06610, VAHSUH02_RS02400, VAHSUH02_RS05470